Oscillatoria-nigro-viridis (paromita98/RECONSTRUCTION-OF-GENOME-SCALE-METABOLIC-MODEL): pyruvate fermentation to butanol I
Organism: an organism or community that the file does not name
7 reactions and 3 genes.

1. Ethanol:NADP+ oxidoreductase (rxn00536_c0), EC 1.1.1.2
   NADP + Ethanol <=> H+ + NADPH + Acetaldehyde  (cytosol)
   Genes: NC_019729_1_1984185_1985189

2. Glycerol:NADP+ oxidoreductase (rxn00765_c0), EC 1.1.1.2
   NADP + Glycerol <=> H+ + NADPH + D-Glyceraldehyde  (cytosol)
   Genes: NC_019729_1_1984185_1985189

3. butanal:NAD+ oxidoreductase (CoA-acylating) (rxn00869_c0), EC 1.2.1.57
   NAD + CoA + Butanal <=> H+ + NADH + Butyryl-CoA  (cytosol)
   Genes: NC_019729_1_6436876_6439458

4. butanal:NADP+ oxidoreductase (CoA-acylating) (rxn00870_c0), EC 1.2.1.57
   NADP + CoA + Butanal <=> H+ + NADPH + Butyryl-CoA  (cytosol)
   Genes: NC_019729_1_6436876_6439458

5. indole-3-ethanol:NADP+ oxidoreductase (rxn01939_c0), EC 1.1.1.2
   NADP + Tryptophol <=> H+ + NADPH + Indoleacetaldehyde  (cytosol)
   Genes: NC_019729_1_1984185_1985189

6. 6-Hydroxyhexanoate:NADP+ oxidoreductase (rxn03546_c0), EC 1.1.1.2
   NADP + 6-Hydroxyhexanoate <=> H+ + NADPH + 6-Oxohexanoate  (cytosol)
   Genes: NC_019729_1_1984185_1985189

7. pyruvate ferredoxin oxidoreductase (rxn05938_c0), EC 1.2.7.1
   H+ + CO2 + Acetyl-CoA + 2 Reducedferredoxin <=> Pyruvate + CoA + 2 Oxidizedferredoxin  (cytosol)
   Genes: NC_019729_1_1688221_1691799